Path2Models BMID000000140608: Naphthalene degradation
Organism: Streptococcus pyogenes serotype M4 (strain MGAS10750)
2 reactions and 3 genes.
The model assigns no subsystems; reactions are grouped by the KEGG pathway of their KEGG reaction, so a group may be only a fragment of its pathway. Arrows are two-way because the pipeline did not curate directions.

- H(+) + NADH(2-) + 1-naphthaldehyde <=> (1-naphthyl)methanol + NAD(+) in the intracellular. 1-hydroxymethylnaphthalene:NAD+ oxidoreductase (EC 1.1.1.1), encoded by MGAS10750_Spy0041 or MGAS10750_Spy0042 or MGAS10750_Spy0985.
- H(+) + NADH(2-) + 2-naphthaldehyde <=> (2-naphthyl)methanol + NAD(+) in the intracellular. (2-naphthyl)methanol:NAD+ oxidoreductase (EC 1.1.1.1, 1.1.1.90), encoded by MGAS10750_Spy0041 or MGAS10750_Spy0042 or MGAS10750_Spy0985.

Genes: MGAS10750_Spy0041, MGAS10750_Spy0042, MGAS10750_Spy0985